Lactobacillus koreensis JCM 16448 (Tjmoutinho/Lactobacillus): Glycerophospholipid metabolism
Organism: Levilactobacillus koreensis JCM 16448
9 reactions and 10 genes.
The model file names no subsystems; reactions are grouped by the subsystem or pathway that their identifiers have in BiGG, VMH, KEGG or MetaCyc, so a group may be only a fragment of its pathway.

reaction | equation | compartment | EC | gene rule | PMID
rxn02026_c: Serine-phosphoethanolamine ethanolaminephosphohydrolase | H2O + Serine phosphoethanolamine ⇌ L-Serine + H+ + Phosphoethanolamine | cytosol | 3.1.4.13 | 1423819_._3_._peg_._2286 | -
rxn01479_c: CTP:ethanolamine-phosphate cytidylyltransferase | CTP + Phosphoethanolamine ⇌ PPi + CDPethanolamine | cytosol | 2.7.7.14 | 1423819_._3_._peg_._772 | -
rxn00758_c: sn-Glycero-3-phosphocholine glycerophosphohydrolase | H2O + Glycerophosphocholine → H+ + Glycerol-3-phosphate + Choline | cytosol | 3.1.4.2, 3.1.4.46 | 1423819_._3_._peg_._1928 or 1423819_._3_._peg_._2542 or 1423819_._3_._peg_._415 or 1423819_._3_._peg_._71 | -
rxn00612_c: sn-Glycerol-3-phosphate:NADP+ 2-oxidoreductase | NADP + Glycerol-3-phosphate ⇌ NADPH + H+ + Glycerone-phosphate | cytosol | 1.1.1.94 | 1423819_._3_._peg_._1653 or 1423819_._3_._peg_._1653 | -
rxn00611_c: sn-Glycerol-3-phosphate:NAD+ 2-oxidoreductase | NAD + Glycerol-3-phosphate ⇌ NADH + H+ + Glycerone-phosphate | cytosol | 1.1.1.8, 1.1.1.94 | 1423819_._3_._peg_._1653 or 1423819_._3_._peg_._1653 | -
rxn01073_c: sn-Glycero-3-phosphoethanolamine glycerophosphohydrolase | H2O + Glycerophosphoethanolamine ⇌ H+ + Glycerol-3-phosphate + Aminoethanol | cytosol | 3.1.4.2, 3.1.4.46 | 1423819_._3_._peg_._1928 or 1423819_._3_._peg_._2542 or 1423819_._3_._peg_._415 or 1423819_._3_._peg_._71 | -
rxn00621_c: CTP:sn-glycerol-3-phosphate cytidylyltransferase | CTP + Glycerol-3-phosphate ⇌ PPi + CDPglycerol | cytosol | 2.7.7.39 | 1423819_._3_._peg_._2700 | -
rxn00539_c: ethanolamine ammonia-lyase (acetaldehyde-forming) | Aminoethanol ⇌ NH3 + Acetaldehyde | cytosol | 4.3.1.7 | 1423819_._3_._peg_._910 | -
rxn00751_c: ATP:choline phosphotransferase | ATP + Choline ⇌ ADP + H+ + Phosphocholine | cytosol | 2.7.1.32 | 1423819_._3_._peg_._1100 | -

Genes: 1423819_._3_._peg_._910, 1423819_._3_._peg_._1653, 1423819_._3_._peg_._2286, 1423819_._3_._peg_._1928, 1423819_._3_._peg_._2542, 1423819_._3_._peg_._415, 1423819_._3_._peg_._71, 1423819_._3_._peg_._772, 1423819_._3_._peg_._1100, 1423819_._3_._peg_._2700